One subsystem of AGORA2 Streptococcus mutans W6, a genome-scale metabolic model of Streptococcus mutans W6, version 2.01: 25 reactions and 35 genes.

1. O-Acetyl-L-homoserine acetate-lyase, EC 2.5.1.49
   O-Acetyl-L-homoserine + Reduced thioredoxin + thiosulfate(2-) ⇌ Acetate + H+ + L-homocysteine + Sulfite + Oxidized thioredoxin  (cytosol)
   Genes: SMU78_RS07555 or WP_002264474.1
   MetaNetX MNXR93985

2. cysteine synthase (Thiosulfate), EC 2.5.1.47
   O-Acetyl-L-serine + Reduced thioredoxin + thiosulfate(2-) ⇌ Acetate + L-cysteine + H+ + Sulfite + Oxidized thioredoxin  (cytosol)
   Genes: SMU78_RS05805
   MetaNetX MNXR82091

3. Cysteine Desulfhydrase, EC 4.4.1.1
   L-cysteine + H2O → Hydrogen sulfide + Ammonium + Pyruvate  (cytosol)
   Genes: SMU78_RS03760 or WP_032498869.1
   MetaNetX MNXR82085

4. O-acetylhomoserine (thiol)-lyase, EC 2.5.1.49
   O-Acetyl-L-homoserine + Hydrogen sulfide → Acetate + H+ + L-homocysteine  (cytosol)
   Genes: 857122.3.406.peg
   MetaNetX MNXR30666

5. Adenosylhomocysteinase, EC 3.3.1.1
   S-Adenosyl-L-homocysteine + H2O ⇌ Adenosine + L-homocysteine  (cytosol)
   Genes: I6L88_RS00675 [WP_002263473.1] or WP_002262521.1 or WP_002278081.1 or SMU78_RS01135
   MetaNetX MNXR578

6. Cystathionine Beta-Synthase, EC 4.2.1.22
   L-homocysteine + L-serine → L-cystathionine + H2O  (cytosol)
   Genes: 857122.3.759_5.peg
   Rhea 10115; KEGG R01290; MetaNetX MNXR97019

7. cystathionine b-lyase, EC 4.4.1.8
   L-cystathionine + H2O → L-homocysteine + Ammonium + Pyruvate  (cytosol)
   Genes: 857122.3.1177_18.peg
   MetaNetX MNXR93712

8. homocysteine S-methyltransferase, EC 2.1.1.10
   S-Adenosyl-L-methionine + L-homocysteine → S-Adenosyl-L-homocysteine + H+ + L-methionine  (cytosol)
   Genes: 857122.3.1329.peg
   MetaNetX MNXR2929

9. Methyltransferase, EC 2.1.1.-
   5 Methyltetrahydropteroyltri L glutamate + S-Adenosyl-L-homocysteine + H+ ⇌ S-Adenosyl-L-methionine + Tetrahydropteroyltri L glutamate  (cytosol)
   Genes: WP_002267760.1 or SMU78_RS09540 or SMU78_RS00475 or WP_002292347.1
   MetaNetX MNXR29256

10. S-adenosyl-L-methionine:S-adenosyl-L-methionine 3-amino-3-carboxypropyltransferase
   3 S-Adenosyl-L-methionine ⇌ 3 5-Methylthioadenosine + 4 H+ + Nicotianamine  (cytosol)
   Genes: SMU78_RS05805

11. S-adenosylhomocysteine nucleosidase reversible, EC 3.2.2.9
   S-Adenosyl-L-homocysteine + H2O ⇌ Adenine + S-Ribosyl-L-homocysteine  (cytosol)
   Genes: SMU78_RS00785 and SMU78_RS00785
   MetaNetX MNXR579

12. S-ribosylhomocysteine cleavage enzyme, EC 4.4.1.21
   S-Ribosyl-L-homocysteine → 4,5-dihydroxy-2,3-pentanedione + L-homocysteine  (cytosol)
   Genes: SMU78_RS05405 or SMU78_RS05895
   MetaNetX MNXR4623

13. Homocysteine Methyltransferase, EC 2.1.1.10
   L-homocysteine + S-Methyl-L-methionine → H+ + 2 L-methionine  (cytosol)
   Genes: SMU78_RS03010 or WP_002283145.1
   MetaNetX MNXR2930

14. Methionine Adenosyltransferase, EC 2.5.1.6
   ATP + H2O + L-methionine → S-Adenosyl-L-methionine + phosphate + Diphosphate  (cytosol)
   Genes: SMU78_RS00525
   Rhea 21083; KEGG R00177; MetaNetX MNXR101407

15. L-methionine-S-oxide reductase, reversible, EC 1.8.4.13, 1.8.4.14
   L-Methionine Sulfoxide + Reduced thioredoxin ⇌ H2O + L-methionine + Oxidized thioredoxin  (cytosol)
   Genes: SMU78_RS09090
   MetaNetX MNXR83306

16. 5 methyltetrahydropteroyltriglutamate homocysteine S methyltransferase, EC 2.1.1.14
   5 Methyltetrahydropteroyltri L glutamate + L-homocysteine → L-methionine + Tetrahydropteroyltri L glutamate  (cytosol)
   Genes: 857122.3.23_18.peg
   MetaNetX MNXR7613

17. 3-sulfolactate bisulfite-lyase
   3-Sulfolactate ⇌ H+ + Pyruvate + Sulfite  (cytosol)
   Genes: SMU78_RS09180 or WP_002278118.1

18. O-succinylhomoserine lyase reversible, EC 4.2.99.9
   L-cysteine + O-Succinyl-L-homoserine ⇌ L-cystathionine + H+ + Succinate  (cytosol)
   Genes: SMU78_RS06550 or WP_002265957.1
   MetaNetX MNXR15065

19. cysteine synthase, EC 2.5.1.47
   O-Acetyl-L-serine + Hydrogen sulfide → Acetate + L-cysteine + H+  (cytosol)
   Genes: 857122.3.759_5.peg
   MetaNetX MNXR30965

20. O-Acetyl-L-homoserine succinate-lyase (adding cysteine), EC 2.5.1.48
   O-Acetyl-L-homoserine + L-cysteine → Acetate + L-cystathionine + H+  (cytosol)
   Genes: 857122.3.609.peg
   MetaNetX MNXR79604

21. O-succinylhomoserine lyase (H2S), irreversible, EC 4.2.99.9
   Hydrogen sulfide + O-Succinyl-L-homoserine → H+ + L-homocysteine + Succinate  (cytosol)
   Genes: SMU78_RS07555
   MetaNetX MNXR32404

22. homoserine O-succinyltransferase, EC 2.3.1.46
   L-homoserine + Succinyl-CoA → CoA + O-Succinyl-L-homoserine  (cytosol)
   Genes: 857122.3.1168.peg
   MetaNetX MNXR3051

23. O-succinylhomoserine lyase (elimination)
   H2O + O-Succinyl-L-homoserine → 2-Oxobutanoate + H+ + Ammonium + Succinate  (cytosol)
   Genes: SMU78_RS06550 or WP_002265957.1

24. 3-Mercaptolactate:NAD+ Oxidoreductase, EC 1.1.1.27
   3-Mercaptolactate + NAD+ ⇌ H+ + 3-mercaptopyruvate + NADH  (cytosol)
   Genes: I6L88_RS03870 [WP_002262228.1] or SMU78_RS07290
   MetaNetX MNXR69411

25. Serine acetyltransferase (EC 2.3.1.30)
   Acetyl-CoA + L-serine → O-Acetyl-L-serine + CoA  (cytosol)
   Genes: 857122.3.111_1.peg or 857122.3.1694_3.peg
   MetaNetX MNXR4808

Subsystem: Methionine and cysteine metabolism